Lahtvee2016 - Automatically generated model for S. cerevisiae - ref1 (BioModels MODEL1511100018): Transport, extracellular
Organism: Saccharomyces cerevisiae
90 reactions.

- acetate [extracellular] + H(+) [extracellular] ⇌ acetate [cytosol]. Acetate transporter, no gene assigned.
- L-glutamate [extracellular] ⇌ L-glutamate [cytosol]. General amino acid permease AGP1, no gene assigned.
- L-tyrosine [extracellular] + H(+) [extracellular] ⇌ L-tyrosine [cytosol]. General amino acid permease AGP1, no gene assigned.
- L-valine [extracellular] + H(+) [extracellular] ⇌ L-valine [cytosol]. General amino acid permease AGP1, no gene assigned.
- L-serine [extracellular] + H(+) [extracellular] ⇌ L-serine [cytosol]. General amino acid permease AGP1, no gene assigned.
- L-threonine [extracellular] + H(+) [extracellular] ⇌ L-threonine [cytosol]. General amino acid permease AGP1, no gene assigned.
- L-alanine [extracellular] + H(+) [extracellular] ⇌ L-alanine [cytosol]. General amino acid permease AGP1, no gene assigned.
- L-asparagine [extracellular] + H(+) [extracellular] ⇌ L-asparagine [cytosol]. General amino acid permease AGP1, no gene assigned.
- L-glutamine [extracellular] + H(+) [extracellular] ⇌ L-glutamine [cytosol]. General amino acid permease AGP1, no gene assigned.
- L-histidine [extracellular] + H(+) [extracellular] ⇌ L-histidine [cytosol]. General amino acid permease AGP1, no gene assigned.
- L-isoleucine [extracellular] + H(+) [extracellular] ⇌ L-isoleucine [cytosol]. General amino acid permease AGP1, no gene assigned.
- L-leucine [extracellular] + H(+) [extracellular] ⇌ L-leucine [cytosol]. General amino acid permease AGP1, no gene assigned.
- L-methionine [extracellular] + H(+) [extracellular] ⇌ L-methionine [cytosol]. General amino acid permease AGP1, no gene assigned.
- L-phenylalanine [extracellular] + H(+) [extracellular] ⇌ L-phenylalanine [cytosol]. General amino acid permease AGP1, no gene assigned.
- L-aspartate [extracellular] + H(+) [extracellular] ⇌ L-aspartate [cytosol]. General amino acid permease AGP3, no gene assigned.
- L-arginine [extracellular] + H(+) [extracellular] ⇌ L-arginine [cytosol]. Basic amino-acid permease, no gene assigned.
- L-cysteine [extracellular] + H(+) [extracellular] ⇌ L-cysteine [cytosol]. Leu/Val/Ile amino-acid permease, no gene assigned.
- L-tryptophan [extracellular] + H(+) [extracellular] ⇌ L-tryptophan [cytosol]. Leu/Val/Ile amino-acid permease, no gene assigned.
- L-ornithine [extracellular] + H(+) [extracellular] ⇌ L-ornithine [cytosol]. Arginine permease, no gene assigned.
- glycine [extracellular] + H(+) [extracellular] ⇌ glycine [cytosol]. Dicarboxylic amino acid permease, no gene assigned.
- cytosine [extracellular] + H(+) [extracellular] → cytosine [cytosol]. Purine-cytosine permease FCY2, no gene assigned.
- adenine [extracellular] + H(+) [extracellular] → adenine [cytosol]. Purine-cytosine permease FCY2, no gene assigned.
- guanine [extracellular] + H(+) [extracellular] ⇌ guanine [cytosol]. Purine-cytosine permease FCY2, no gene assigned.
- (R)-pantothenate [extracellular] + H(+) [extracellular] ⇌ (R)-pantothenate [cytosol]. Pantothenate transporter FEN2, no gene assigned.
- glycerol [extracellular] ⇌ glycerol [cytosol]. Glycerol uptake/efflux facilitator protein, no gene assigned.
- uridine [extracellular] + H(+) [extracellular] → uridine [cytosol]. Uridine permease, no gene assigned.
- alpha-D-glucose [extracellular] → alpha-D-glucose [cytosol]. Galactose transporter, no gene assigned.
- L-proline [extracellular] + H(+) [extracellular] ⇌ L-proline [cytosol]. General amino-acid permease GAP1, no gene assigned.
- L-lysine [extracellular] + H(+) [extracellular] ⇌ L-lysine [cytosol]. General amino-acid permease GAP1, no gene assigned.
- choline [extracellular] + H(+) [extracellular] → choline [cytosol]. Choline transport protein, no gene assigned.
- D-fructose [extracellular] → D-fructose [cytosol]. Low-affinity glucose transporter HXT1, no gene assigned.
- alpha-D-mannose [extracellular] → alpha-D-mannose [cytosol]. Low-affinity glucose transporter HXT1, no gene assigned.
- myo-inositol [extracellular] + H(+) [extracellular] → myo-inositol [cytosol]. Myo-inositol transporter 1, no gene assigned.
- (R)-lactate [extracellular] + H(+) [extracellular] ⇌ (R)-lactate [cytosol]. Carboxylic acid transporter protein homolog, no gene assigned.
- pyruvate [extracellular] + H(+) [extracellular] ⇌ pyruvate [cytosol]. Carboxylic acid transporter protein homolog, no gene assigned.
- maltose [extracellular] + H(+) [extracellular] → maltose [cytosol]. General alpha-glucoside permease, no gene assigned.
- malate [extracellular] + H(+) [extracellular] ⇌ malate [cytosol]. Maltose permease MAL31, no gene assigned.
- malate [extracellular] + 2-oxoglutarate [cytosol] ⇌ malate [cytosol] + 2-oxoglutarate [extracellular]. a-ketoglutarate/malate translocator, extracellular, no gene assigned.
- 2-oxoglutarate [extracellular] + H(+) [extracellular] ⇌ 2-oxoglutarate [cytosol]. Transport of a-ketoglutarate, extracellular, no gene assigned.
- NH3 [extracellular] ⇌ NH3 [cytosol]. Ammonium transporter MEP1, no gene assigned.
- phosphate [extracellular] + H(+) [extracellular] ⇌ phosphate [cytosol]. Inorganic phosphate transporter, no gene assigned.
- ATP [cytosol] + H2O [cytosol] → ADP [cytosol] + phosphate [cytosol] + H(+) [extracellular]. Plasma membrane ATPase 1 (EC 3.6.3.6), no gene assigned.
- gamma-aminobutyrate [extracellular] + H(+) [extracellular] → gamma-aminobutyrate [cytosol]. Proline-specific permease, no gene assigned.
- S-adenosyl-L-methionine [extracellular] + H(+) [extracellular] → S-adenosyl-L-methionine [cytosol]. S-adenosylmethionine permease SAM3, no gene assigned.
- sulfate [extracellular] → sulfate [cytosol]. Sulfate permease 1, no gene assigned.
- melibiose [extracellular] + H(+) [extracellular] → melibiose [cytosol]. Transport of melibiose, extracellular, no gene assigned.
- D-ribose [extracellular] + H(+) [extracellular] → D-ribose [cytosol]. Transport of ribose, extracellular, no gene assigned.
- alpha,alpha-trehalose [extracellular] + H(+) [extracellular] → alpha,alpha-trehalose [cytosol]. Transport of trehalose, extracellular, no gene assigned.
- D-xylose [extracellular] ⇌ D-xylose [cytosol]. Transport of D-xylose, extracellular, no gene assigned.
- putrescine [extracellular] + H(+) [extracellular] → putrescine [cytosol]. Transport of putrescine, extracellular, no gene assigned.
- spermidine [extracellular] + H(+) [extracellular] → spermidine [cytosol]. Transport of spermidine, extracellular, no gene assigned.
- adenosine [extracellular] + H(+) [extracellular] → adenosine [cytosol]. Transport of adenosine, extracellular, no gene assigned.
- guanosine [extracellular] + H(+) [extracellular] → guanosine [cytosol]. Transport of guanosine, extracellular, no gene assigned.
- cytidine [extracellular] + H(+) [extracellular] → cytidine [cytosol]. Transport of cytidine, extracellular, no gene assigned.
- inosine [extracellular] + H(+) [extracellular] → inosine [cytosol]. Transport of inosine, extracellular, no gene assigned.
- xanthosine [extracellular] + H(+) [extracellular] → xanthosine [cytosol]. Transport of xanthosine, extracellular, no gene assigned.
- thymidine [extracellular] + H(+) [extracellular] → thymidine [cytosol]. Transport of thymidine, extracellular, no gene assigned.
- deoxyinosine [extracellular] + H(+) [extracellular] → deoxyinosine [cytosol]. Transport of deoxyinosine, extracellular, no gene assigned.
- deoxyguanosine [extracellular] + H(+) [extracellular] → deoxyguanosine [cytosol]. Transport of deoxyguanosine, extracellular, no gene assigned.
- deoxyadenosine [extracellular] + H(+) [extracellular] → deoxyadenosine [cytosol]. Transport of deoxyadenosine, extracellular, no gene assigned.
- deoxycytidine [extracellular] + H(+) [extracellular] → deoxycytidine [cytosol]. Transport of deoxycytidine, extracellular, no gene assigned.
- deoxyuridine [extracellular] + H(+) [extracellular] → deoxyuridine [cytosol]. Transport of deoxyuridine, extracellular, no gene assigned.
- hypoxanthine [extracellular] + H(+) [extracellular] ⇌ hypoxanthine [cytosol]. Transport of hypoxanthine, extracellular, no gene assigned.
- xanthine [extracellular] ⇌ xanthine [cytosol]. Transport of xanthine, extracellular, no gene assigned.
- formate [extracellular] ⇌ formate [cytosol]. Transport of formate, extracellular, no gene assigned.
- ethanol [extracellular] ⇌ ethanol [cytosol]. Transport of ethanol, extracellular, no gene assigned.
- succinate [extracellular] + H(+) [extracellular] ⇌ succinate [cytosol]. Transport of succinate, extracellular, no gene assigned.
- citrate [extracellular] + H(+) [extracellular] ⇌ citrate [cytosol]. Transport of citrate, extracellular, no gene assigned.
- fumarate [extracellular] + H(+) [extracellular] ⇌ fumarate [cytosol]. Transport of dicarboxylates, extracellular, no gene assigned.
- myristic acid [extracellular] → myristic acid [cytosol]. Transport of fatty acids, extracellular, no gene assigned.
- tetradecanoyl-9-ene acid [extracellular] → tetradecanoyl-9-ene acid [cytosol]. Transport of fatty acids, extracellular, no gene assigned.
- palmitic acid [extracellular] → palmitic acid [cytosol]. Transport of fatty acids, extracellular, no gene assigned.
- hexadecanoyl-9-ene acid [extracellular] → hexadecanoyl-9-ene acid [cytosol]. Transport of fatty acids, extracellular, no gene assigned.
- stearic acid [extracellular] → stearic acid [cytosol]. Transport of fatty acids, extracellular, no gene assigned.
- octadecanoyl-9-ene acid [extracellular] → oleic acid [cytosol]. Transport of fatty acids, extracellular, no gene assigned.
- ATP + H2O → ADP + phosphate in the cytosol. ATP drain flux for constant maintanence requirements, no gene assigned.
- acetaldehyde [extracellular] ⇌ acetaldehyde [cytosol]. Transport of acetaldehyde, extracellular, no gene assigned.
- adenosine 3',5'-bisphosphate [extracellular] ⇌ adenosine 3',5'-bisphosphate [cytosol]. Transport of adenosine 3',5'-bisphosphate, extracellular, no gene assigned.
- dTTP [extracellular] ⇌ dTTP [cytosol]. Transport of dTTP, extracellular, no gene assigned.
- thymine [extracellular] ⇌ thymine [cytosol] + H(+) [extracellular]. Transport of thymine, extracellular, no gene assigned.
- D-glucosamine 6-phosphate [extracellular] ⇌ D-glucosamine 6-phosphate [cytosol]. Transport of D-glucosamine 6-phosphate, extracellular, no gene assigned.
- 8-amino-7-oxononanoate [extracellular] + H(+) [extracellular] ⇌ 8-amino-7-oxononanoate [cytosol]. Transport of 8-amino-7-oxononanoate, extracellular, no gene assigned.
- 7,8-diaminononanoate [extracellular] + H(+) [extracellular] ⇌ 7,8-diaminononanoate [cytosol]. Transport of 7,8-diaminononanoate, extracellular, no gene assigned.
- O2 [extracellular] ⇌ O2 [cytosol]. Transport of oxygen, extracellular, no gene assigned.
- CO2 [extracellular] ⇌ CO2 [cytosol]. Transport of carbon dioxide, extracellular, no gene assigned.
- lauric acid [extracellular] → lauric acid [cytosol]. Fatty acid permease, no gene assigned.
- biotin [extracellular] + H(+) [extracellular] ⇌ biotin [cytosol]. H(+)/biotin symporter, no gene assigned.
- H2O [extracellular] ⇌ H2O [cytosol]. Transport of H2O, extracellular, no gene assigned.
- thiamin [extracellular] + H(+) [extracellular] → thiamin [cytosol]. Thiamine transporter, no gene assigned.
- riboflavin [extracellular] + H(+) [extracellular] → riboflavin [cytosol]. Transport of riboflavin, extracellular, no gene assigned.